Pathway: Biosynthesis of nucleotide sugars - Tistrella mobilis
KEGG pathway tmo01250
Organism: Tistrella mobilis (Prokaryotes > Bacteria > Alphaproteobacteria > Tistrella)
Projected from a reference pathway through KEGG orthologs, so not all of it need apply to this organism.
Class: Pathway map

UDP-MurNAc biosynthesis, Fru-6P => UDP-MurNAc (module M00995, complete in this genome):
Step 1: D-Fructose 6-phosphate => D-Glucosamine 6-phosphate. L-Glutamine + D-Fructose 6-phosphate <=> L-Glutamate + D-Glucosamine 6-phosphate (R00768, EC 2.6.1.16). Catalysed by glutamine---fructose-6-phosphate transaminase (isomerizing): glmS (TMO_2313).
Step 2: D-Glucosamine 6-phosphate => alpha-D-Glucosamine 1-phosphate. alpha-D-Glucosamine 1-phosphate <=> D-Glucosamine 6-phosphate (R02060, EC 5.4.2.10). Catalysed by phosphoglucosamine mutase: glmM (TMO_0913).
Step 3: alpha-D-Glucosamine 1-phosphate => N-Acetyl-alpha-D-glucosamine 1-phosphate. Acetyl-CoA + alpha-D-Glucosamine 1-phosphate <=> CoA + N-Acetyl-alpha-D-glucosamine 1-phosphate (R05332, EC 2.3.1.157). Catalysed by bifunctional UDP-N-acetylglucosamine pyrophosphorylase / glucosamine-1-phosphate N-acetyltransferase: TMO_2541.
Step 4: N-Acetyl-alpha-D-glucosamine 1-phosphate => UDP-N-acetyl-alpha-D-glucosamine. UTP + N-Acetyl-alpha-D-glucosamine 1-phosphate <=> Diphosphate + UDP-N-acetyl-alpha-D-glucosamine (R00416, EC 2.7.7.23). Catalysed by bifunctional UDP-N-acetylglucosamine pyrophosphorylase / glucosamine-1-phosphate N-acetyltransferase: TMO_2541.
Step 5: UDP-N-acetyl-alpha-D-glucosamine => UDP-N-acetyl-3-(1-carboxyvinyl)-D-glucosamine. Phosphoenolpyruvate + UDP-N-acetyl-alpha-D-glucosamine <=> UDP-N-acetyl-3-(1-carboxyvinyl)-D-glucosamine + Orthophosphate (R00660, EC 2.5.1.7). Catalysed by UDP-N-acetylglucosamine 1-carboxyvinyltransferase: murA (TMO_1000).
Step 6: UDP-N-acetyl-3-(1-carboxyvinyl)-D-glucosamine => UDP-N-acetylmuramate. UDP-N-acetylmuramate + NAD+ <=> UDP-N-acetyl-3-(1-carboxyvinyl)-D-glucosamine + NADH + H+ (R03191, EC 1.3.1.98). Catalysed by UDP-N-acetylmuramate dehydrogenase: murB (TMO_c0239). Alternatively: UDP-N-acetylmuramate + NADP+ <=> UDP-N-acetyl-3-(1-carboxyvinyl)-D-glucosamine + NADPH + H+ (R03192, EC 1.3.1.98). Catalysed by UDP-N-acetylmuramate dehydrogenase: murB.

ADP-LDmanHep biosynthesis, sedoheptulose-7P => ADP-LDmanHep (module M00064, complete in this genome):
Step 1: Sedoheptulose 7-phosphate <=> D-glycero-beta-D-manno-Heptose 7-phosphate (R05645, EC 5.3.1.28). Catalysed by D-sedoheptulose 7-phosphate isomerase: gmhA (TMO_0681).
Step 2: D-glycero-beta-D-manno-Heptose 7-phosphate => D-glycero-beta-D-manno-Heptose 1,7-bisphosphate. ATP + D-glycero-beta-D-manno-Heptose 7-phosphate <=> ADP + D-glycero-beta-D-manno-Heptose 1,7-bisphosphate (R05646, EC 2.7.1.167). Catalysed by D-beta-D-heptose 7-phosphate kinase / D-beta-D-heptose 1-phosphate adenosyltransferase: hldE (TMO_0680).
Step 3: D-glycero-beta-D-manno-Heptose 1,7-bisphosphate => D-glycero-beta-D-manno-Heptose 1-phosphate. D-glycero-beta-D-manno-Heptose 1,7-bisphosphate + H2O <=> D-glycero-beta-D-manno-Heptose 1-phosphate + Orthophosphate (R05647, EC 3.1.3.82). Catalysed by D-glycero-D-manno-heptose 1,7-bisphosphate phosphatase: gmhB (TMO_0482).
Step 4: D-glycero-beta-D-manno-Heptose 1-phosphate => ADP-D-glycero-beta-D-manno-heptose. ATP + D-glycero-beta-D-manno-Heptose 1-phosphate <=> Diphosphate + ADP-D-glycero-beta-D-manno-heptose (R05644, EC 2.7.7.70). Catalysed by D-beta-D-heptose 7-phosphate kinase / D-beta-D-heptose 1-phosphate adenosyltransferase: hldE.
Step 5: ADP-D-glycero-beta-D-manno-heptose <=> ADP-L-glycero-beta-D-manno-heptose (R05176, EC 5.1.3.20). Catalysed by ADP-L-glycero-D-manno-heptose 6-epimerase: hldD (TMO_0683).

GDP-Man biosynthesis, Fru-6P => GDP-Man (module M01000, complete in this genome):
Step 1: D-Fructose 6-phosphate <=> D-Mannose 6-phosphate. D-Mannose 6-phosphate <=> D-Fructose 6-phosphate (R00772, EC 5.3.1.8). Catalysed by mannose-1-phosphate guanylyltransferase / mannose-6-phosphate isomerase: algA (TMO_0715).
Step 2: D-Mannose 6-phosphate <=> D-Mannose 1-phosphate (R01818, EC 5.4.2.8). Catalysed by phosphomannomutase: exoC (TMO_0579).
Step 3: D-Mannose 1-phosphate => GDP-mannose. GTP + D-Mannose 1-phosphate <=> Diphosphate + GDP-mannose (R00885, EC 2.7.7.13). Catalysed by mannose-1-phosphate guanylyltransferase / mannose-6-phosphate isomerase: algA.

UDP-GlcA/GalA biosynthesis, UDP-Glc => UDP-GlcA => UDP-GalA (module M00999, complete in this genome):
Step 1: UDP-glucose => UDP-glucuronate. UDP-glucose + H2O + 2 NAD+ <=> UDP-glucuronate + 2 NADH + 2 H+ (R00286, EC 1.1.1.22). Catalysed by UDPglucose 6-dehydrogenase: rkpK (TMO_0578).
Step 2: UDP-glucuronate <=> UDP-D-galacturonate (R01385, EC 5.1.3.6). Catalysed by UDP-glucuronate 4-epimerase: capI (TMO_0709).

CMP-KDO biosynthesis, ribulose-5P => CMP-KDO (module M00063, partly present):
Step 1: D-Ribulose 5-phosphate => D-Arabinose 5-phosphate. D-Arabinose 5-phosphate <=> D-Ribulose 5-phosphate (R01530, EC 5.3.1.13). Catalysed by arabinose-5-phosphate isomerase: TMO_0181.
Step 2: D-Arabinose 5-phosphate => 3-Deoxy-D-manno-octulosonate 8-phosphate. 3-Deoxy-D-manno-octulosonate 8-phosphate + Orthophosphate <=> Phosphoenolpyruvate + D-Arabinose 5-phosphate + H2O (R03254, EC 2.5.1.55). Catalysed by 2-dehydro-3-deoxyphosphooctonate aldolase (KDO 8-P synthase): kdsA (TMO_1747).
Step 3: 3-Deoxy-D-manno-octulosonate 8-phosphate => 3-Deoxy-D-manno-octulosonate. Reaction R03350. No gene is listed for this step.
Step 4: 3-Deoxy-D-manno-octulosonate => CMP-3-deoxy-D-manno-octulosonate. CTP + 3-Deoxy-D-manno-octulosonate <=> Diphosphate + CMP-3-deoxy-D-manno-octulosonate (R03351, EC 2.7.7.38). Catalysed by 3-deoxy-manno-octulosonate cytidylyltransferase (CMP-KDO synthetase): kdsB (TMO_3191).

UDP-MurNAc biosynthesis, anhMurNAc => UDP-MurNAc (module M00996, partly present):
Step 1: 1,6-Anhydro-N-acetyl-beta-muramate => N-Acetylmuramic acid 6-phosphate. ATP + 1,6-Anhydro-N-acetyl-beta-muramate + H2O <=> ADP + N-Acetylmuramic acid 6-phosphate (R12755, EC 2.7.1.170). Catalysed by anhydro-N-acetylmuramic acid kinase: anmK (TMO_c0678).
Step 2: N-Acetylmuramic acid 6-phosphate => N-Acetylmuramate. Reaction R11785. No gene is listed for this step.
Step 3: N-Acetylmuramate => N-Acetylmuramic acid alpha-1-phosphate. N-Acetylmuramate + ATP <=> N-Acetylmuramic acid alpha-1-phosphate + ADP (R11024, EC 2.7.1.221). Catalysed by N-acetylmuramate 1-kinase: TMO_3245.
Step 4: N-Acetylmuramic acid alpha-1-phosphate => UDP-N-acetylmuramate. N-Acetylmuramic acid alpha-1-phosphate + UTP <=> UDP-N-acetylmuramate + Diphosphate (R11025, EC 2.7.7.99). Catalysed by N-acetyl-alpha-D-muramate 1-phosphate uridylyltransferase: TMO_3244.

UDP-Glc biosynthesis, Glc => UDP-Glc (module M00549, partly present):
Step 1: alpha-D-Glucose => alpha-D-Glucose 6-phosphate. ATP + alpha-D-Glucose <=> ADP + alpha-D-Glucose 6-phosphate (R01786, EC 2.7.1.2). Catalysed by glucokinase: glk (TMO_1348).
Step 2: alpha-D-Glucose 6-phosphate => D-Glucose 1-phosphate. Reaction R00959. No gene is listed for this step.
Step 3: D-Glucose 1-phosphate => UDP-glucose. UTP + D-Glucose 1-phosphate <=> Diphosphate + UDP-glucose (R00289, EC 2.7.7.9). Catalysed by UTP--glucose-1-phosphate uridylyltransferase: exoN (TMO_0577).

GDP-DDmanHep biosynthesis, sedoheptulose-7P => GDP-DDmanHep (module M01028, partly present):
Step 1: Sedoheptulose 7-phosphate <=> D-glycero-alpha-D-manno-Heptose 7-phosphate (R09769, EC 5.3.1.28). Catalysed by D-sedoheptulose 7-phosphate isomerase: gmhA.
Step 2: D-glycero-alpha-D-manno-Heptose 7-phosphate => D-glycero-alpha-D-manno-Heptose 1,7-bisphosphate. Reaction R09770. No gene is listed for this step.
Step 3: D-glycero-alpha-D-manno-Heptose 1,7-bisphosphate => D-glycero-alpha-D-manno-Heptose 1-phosphate. D-glycero-alpha-D-manno-Heptose 1,7-bisphosphate + H2O <=> D-glycero-alpha-D-manno-Heptose 1-phosphate + Orthophosphate (R09771, EC 3.1.3.83). Catalysed by D-glycero-D-manno-heptose 1,7-bisphosphate phosphatase: gmhB.
Step 4: D-glycero-alpha-D-manno-Heptose 1-phosphate => GDP-D-glycero-alpha-D-manno-heptose. Reaction R09772. No gene is listed for this step.

UDP-GalNAcA biosynthesis, UDP-GlcNAc => UDP-GalNAcA (module M01036, partly present):
Step 1: UDP-N-acetyl-alpha-D-glucosamine => UDP-N-acetyl-2-amino-2-deoxy-D-glucuronate. UDP-N-acetyl-alpha-D-glucosamine + 2 NAD+ + H2O <=> UDP-N-acetyl-2-amino-2-deoxy-D-glucuronate + 2 NADH + 2 H+ (R00421, EC 1.1.1.136). Catalysed by UDP-N-acetyl-D-glucosamine/UDP-N-acetyl-D-galactosamine dehydrogenase: capL (TMO_0710).
Step 2: UDP-N-acetyl-2-amino-2-deoxy-D-glucuronate <=> UDP-N-acetyl-D-galactosaminuronic acid. Reaction R08706. No gene is listed for this step.
Step 3: From the substrate of step 1: UDP-N-acetyl-alpha-D-glucosamine <=> UDP-N-acetyl-D-galactosamine. Reaction R00418. No gene is listed for this step.
Step 4: UDP-N-acetyl-D-galactosamine => UDP-N-acetyl-D-galactosaminuronic acid. UDP-N-acetyl-D-galactosamine + 2 NAD+ + H2O <=> UDP-N-acetyl-D-galactosaminuronic acid + 2 NADH + 2 H+ (R06894, EC 1.1.1.-). Catalysed by UDP-N-acetyl-D-glucosamine/UDP-N-acetyl-D-galactosamine dehydrogenase: capL.

dTDP-6-deoxy-L-Tal biosynthesis, Glc-1P => dTDP-6-deoxy-L-Tal (module M01022, partly present):
Step 1: D-Glucose 1-phosphate => dTDP-glucose. Reaction R02328. No gene is listed for this step.
Step 2: dTDP-glucose => dTDP-4-oxo-6-deoxy-D-glucose. dTDP-glucose <=> dTDP-4-oxo-6-deoxy-D-glucose + H2O (R06513, EC 4.2.1.46). Catalysed by dTDP-glucose 4,6-dehydratase: TMO_0706, TMO_1166.
Step 3: dTDP-4-oxo-6-deoxy-D-glucose <=> dTDP-4-dehydro-beta-L-rhamnose (R06514, EC 5.1.3.13). Catalysed by dTDP-4-dehydrorhamnose 3,5-epimerase: TMO_3041.
Step 4: dTDP-4-dehydro-beta-L-rhamnose => dTDP-6-deoxy-beta-L-talose. Reaction R10190 or R02776. No gene is listed for this step.

Further reactions:
  D-Glucose 1-phosphate => CDP-glucose. CTP + D-Glucose 1-phosphate <=> Diphosphate + CDP-glucose (R00956, EC 2.7.7.33). Catalysed by glucose-1-phosphate cytidylyltransferase: rfbF (TMO_0713).
  CDP-3,6-dideoxy-D-glucose <=> CDP-3,6-dideoxy-D-mannose (R04266, EC 5.1.3.10). Catalysed by CDP-paratose 2-epimerase: rfbE (TMO_a0325).
  UDP-glucuronate => UDP-D-xylose. UDP-glucuronate <=> UDP-D-xylose + CO2 (R01384, EC 4.1.1.35). Catalysed by UDP-glucuronate decarboxylase: TMO_a0319.
  dTDP-6-deoxy-beta-L-talose <=> dTDP-L-rhamnose (R10279, EC 5.1.3.25). Catalysed by dTDP-L-rhamnose 4-epimerase: TMO_a0326.
  alpha-D-Glucose 6-phosphate <=> D-Fructose 6-phosphate (R13199, EC 5.3.1.9). Catalysed by glucose-6-phosphate isomerase: TMO_2886.
  N-Acetyl-D-glucosamine => N-Acetyl-alpha-D-glucosamine 1-phosphate. N-Acetyl-D-glucosamine + ATP <=> N-Acetyl-alpha-D-glucosamine 1-phosphate + ADP (R08968, EC 2.7.1.162, 2.7.1.-). Catalysed by N-acetylmuramate 1-kinase: TMO_3245.
  D-Fructose => D-Fructose 6-phosphate. ATP + D-Fructose <=> ADP + D-Fructose 6-phosphate (R00760, EC 2.7.1.4). Catalysed by fructokinase: TMO_2561.

Modules complete in this genome:
  ADP-LDmanHep biosynthesis, sedoheptulose-7P => ADP-LDmanHep (M00064)
  UDP-GlcNAc biosynthesis, prokaryotes, Fru-6P => UDP-GlcNAc (M00909)
  UDP-MurNAc biosynthesis, Fru-6P => UDP-MurNAc (M00995)
  UDP-GlcA/GalA biosynthesis, UDP-Glc => UDP-GlcA => UDP-GalA (M00999)
  GDP-Man biosynthesis, Fru-6P => GDP-Man (M01000)
